1380767.3 (emmamglass/PATHGENN): Pyruvate metabolism
Organism: Campylobacter jejuni subsp. jejuni 00-2426
10 reactions and 10 genes.
The model file names no subsystems; reactions are grouped by the subsystem or pathway that their identifiers have in BiGG, VMH, KEGG or MetaCyc, so a group may be only a fragment of its pathway.
The model names genes by KEGG entries, such as laca:LAC1533_1324. These are probably homologs, not this organism's own genes.

1. Acylphosphatase (rxn34196_c), EC 3.6.1.7
   Acetylphosphate + H2O -> Acetate + Phosphate + H+  (cytosol)
   Genes: laca:LAC1533_1324

2. ATP:acetate adenylyltransferase (rxn32413_c), EC 6.2.1.1
   ATP + Acetate -> Acetyl adenylate + PPi  (cytosol)
   Genes: cje:Cj1537c

3. Acetyl Adenylate:Coa Acetyltransferase (rxn33484_c), EC 6.2.1.1
   CoA + Acetyl adenylate <-> AMP + Acetyl-CoA + H+  (cytosol)
   Genes: cje:Cj1537c

4. 'malic' enzyme (rxn37872_c), EC 1.1.1.38, 1.1.1.39
   L-Malate + NAD <-> Pyruvate + NADH + CO2  (cytosol)
   Genes: cje:Cj1287c

5. NTP:pyruvate O2-phosphotransferase (rxn01667_c), EC 2.7.1.40
   NTP + Pyruvate <-> NDP + Phosphoenolpyruvate + H+  (cytosol)
   Genes: cje:Cj0392c

6. Aldehyde Dehydrogenase (rxn38862_c), EC 1.2.1.22, 1.2.1.23, 1.2.1.3
   2-Oxopropanal + H2O + NAD <-> NADH + Pyruvate + 2 H+  (cytosol)
   Genes: cjs:CJS3_0481

7. ATP:pyruvate, water phosphotransferase (rxn33266_c), EC 2.7.9.2
   H2O + ATP + Pyruvate -> Phosphate + AMP + Phosphoenolpyruvate + 3 H+  (cytosol)
   Genes: suo:SSU12_0855

8. (S)-lactaldehyde:NAD+ oxidoreductase (rxn30087_c), EC 1.2.1.-, 1.2.1.21, 1.2.1.22
   L-Lactaldehyde + H2O + NAD <-> L-Lactate + NADH + 2 H+  (cytosol)
   Genes: cjs:CJS3_0481

9. Glyoxalase Ii (rxn33079_c), EC 3.1.2.6
   (R)-S-Lactoylglutathione + H2O <-> D-Lactate + GSH + H+  (cytosol)
   Genes: crs:FQB35_10115 or mzi:HWN40_06385 or cjb:BN148_0809c

10. (S)-Malate:(acceptor) oxidoreductase (rxn00935_c), EC 1.1.5.4
   FAD + L-Malate <-> Oxaloacetate + FADH2  (cytosol)
   Genes: cje:Cj0393c

Genes: laca:LAC1533_1324, cje:Cj1287c, cje:Cj0392c, cjs:CJS3_0481, cje:Cj1537c, crs:FQB35_10115, mzi:HWN40_06385, cjb:BN148_0809c, suo:SSU12_0855, cje:Cj0393c